Pathway: Monobactam biosynthesis - Escherichia coli O55:H7 RM12579 (EPEC)
KEGG pathway elr00261
Organism: Escherichia coli O55:H7 RM12579 (EPEC) (Prokaryotes > Bacteria > Enterobacteria > Escherichia)
Projected from a reference pathway through KEGG orthologs, so not all of it need apply to this organism.
Only part of this genome's gene assignments is listed here.
Class: Metabolism > Biosynthesis of other secondary metabolites

## Reactions
- L-Aspartate => 4-Phospho-L-aspartate. ATP + L-Aspartate <=> ADP + 4-Phospho-L-aspartate (R00480, EC 2.7.2.4). Catalysed by aspartate kinase: ECO55CA74_23200; bifunctional aspartokinase / homoserine dehydrogenase 1: thrA (ECO55CA74_00010); bifunctional aspartokinase / homoserine dehydrogenase 2: metL (ECO55CA74_22785).
- Sulfate => Adenylyl sulfate. ATP + Sulfate <=> Diphosphate + Adenylyl sulfate (R00529, EC 2.7.7.4). Catalysed by sulfate adenylyltransferase subunit 1: cysN (ECO55CA74_16185); sulfate adenylyltransferase subunit 2: ECO55CA74_16190.
- Pyruvate + L-Aspartate 4-semialdehyde => (2S,4S)-4-Hydroxy-2,3,4,5-tetrahydrodipicolinate. L-Aspartate 4-semialdehyde + Pyruvate <=> (2S,4S)-4-Hydroxy-2,3,4,5-tetrahydrodipicolinate + H2O (R10147, EC 4.3.3.7). Catalysed by 4-hydroxy-tetrahydrodipicolinate synthase: ECO55CA74_14855.
- (2S,4S)-4-Hydroxy-2,3,4,5-tetrahydrodipicolinate => 2,3,4,5-Tetrahydrodipicolinate. 2,3,4,5-Tetrahydrodipicolinate + NAD+ + H2O <=> (2S,4S)-4-Hydroxy-2,3,4,5-tetrahydrodipicolinate + NADH + H+ (R04198, EC 1.17.1.8). Catalysed by 4-hydroxy-tetrahydrodipicolinate reductase: ECO55CA74_00155.
- (2S,4S)-4-Hydroxy-2,3,4,5-tetrahydrodipicolinate => 2,3,4,5-Tetrahydrodipicolinate. 2,3,4,5-Tetrahydrodipicolinate + NADP+ + H2O <=> (2S,4S)-4-Hydroxy-2,3,4,5-tetrahydrodipicolinate + NADPH + H+ (R04199, EC 1.17.1.8). Catalysed by 4-hydroxy-tetrahydrodipicolinate reductase: ECO55CA74_00155.

## Other genes on the map
- ECO55CA74_19745: aspartate-semialdehyde dehydrogenase [K00133; EC 1.2.1.11]
